AGORA2 Escherichia coli 2720900: Xenobiotics metabolism
Organism: Escherichia coli 2720900
34 reactions and 41 genes.

1. 2-Aryl-2-methylmalonate carboxy-lyase
   2-Aryl-2-methylmalonate + H+ <=> 2-Arylpropionate + CO2  (cytosol)
   Genes: WP_001283499.1 or EC2720900_RS11770

2. alcophosphamide:NAD+ oxidoreductase
   Aldophosphamide + H+ + NADH <=> Alcophosphamide + NAD+  (cytosol)
   Genes: WP_001443420.1 or WP_071596638.1 or EC2720900_RS16320 or EC2720900_RS22235 or WP_000737340.1 or WP_001349988.1 or EC2720900_RS17730 or EC2720900_RS04880 or WP_071596619.1 or EC2720900_RS01810

3. 2-carboxybenzaldehyde dehydrogenase
   H2O + NAD+ + o-Formylbenzoic acid <=> 2 H+ + NADH + Phthalate  (cytosol)
   Genes: WP_000799956.1 or WP_001289162.1 or EC2720900_RS06425

4. Cyclohexylamine:oxygen oxidoreductase (deaminating)
   Cyclohexylamine + H2O + O2 => Cyclohexanone + Hydrogen peroxide + Ammonium  (cytosol)
   Genes: WP_001094498.1 or EC2720900_RS10820

5. (1-Hydroxycyclohexan-1-yl)acetyl-CoA cyclohexanone-lyase
   (1-Hydroxycyclohexan-1-yl)acetyl-CoA <=> Acetyl-CoA + Cyclohexanone + H+  (cytosol)
   Genes: WP_001013499.1 or EC2720900_RS22105

6. cis-3-Chloro-2-propene-1-ol:NAD+ oxidoreductase
   cis-3-Chloro-2-propene-1-ol + NAD+ <=> cis-3-Chloroallyl aldehyde + H+ + NADH  (cytosol)
   Genes: EC2720900_RS22235 or WP_000737340.1 or EC2720900_RS16320 or WP_071596638.1 or WP_001443420.1 or EC2720900_RS17730 or WP_001349988.1 or EC2720900_RS01810 or WP_071596619.1 or EC2720900_RS04880

7. Cephalosporin-C acetylhdrolase
   Cephalosporin C + H2O <=> Acetate + Deacetylcephalosporin C + H+  (cytosol)
   Genes: WP_001296987.1

8. Dichloromethane chloride-lyase (chloride-hydrolysing)
   Dichloromethane + H2O <=> 2 Hydrochloric Acid + formaldehyde  (cytosol)
   Genes: WP_000281681.1 or EC2720900_RS08240 or EC2720900_RS04255

9. formaldehyde:NAD+ oxidoreductase (mycothiol-formylating)
   formaldehyde + Mycothiol + NAD+ <=> H+ + NADH + S-Formylmycothiol  (cytosol)
   Genes: WP_001289162.1 or WP_000799956.1 or EC2720900_RS06425

10. 5,6-dihydro-5-fluorouracil amidohydrolase
   5,6-Dihydro-5-fluorouracil + H2O <=> alpha-Fluoro-beta-ureidopropionic acid + H+  (cytosol)
   Genes: EC2720900_RS02375 or EC2720900_RS00465

11. 5-deoxy-5-fluorocytidine aminohydrolase
   5-Deoxy-5-fluorocytidine + H2O + H+ <=> 5-Deoxy-5-fluorouridine + Ammonium  (cytosol)
   Genes: EC2720900_RS21275

12. N-Formimino-L-aspartate iminohydrolase
   H2O + N-Formimino-L-aspartate <=> N-Formyl-L-aspartate + Ammonium  (cytosol)
   Genes: EC2720900_RS21340

13. ATP:5-fluorodeoxyuridine 5-phosphotransferase
   5-Fluorodeoxyuridine + ATP <=> 5-Fluorodeoxyuridine monophosphate + ADP  (cytosol)
   Genes: WP_001173673.1

14. ATP:5-fluorouridine 5-phosphotransferase
   5-Fluorouridine + ATP <=> 5-Fluorouridine monophosphate + ADP  (cytosol)
   Genes: WP_000808376.1 or EC2720900_RS09755

15. 5-fluorouridine monophosphate:diphosphate phospho-alpha-D-ribosyl-transferase
   5-Fluorouracil + H+ + 5-Phospho-alpha-D-ribose 1-diphosphate <=> 5-Fluorouridine monophosphate + Diphosphate  (cytosol)
   Genes: EC2720900_RS12075 or WP_000334218.1

16. ATP:guanidinoethyyl-methyl-phosphate phosphotransferase
   ATP + Guanidinoethyl methyl phosphate <=> ADP + H+ + N-Phosphoguanidinoethyl methyl phosphate  (cytosol)
   Genes: WP_000529576.1 or EC2720900_RS11185

17. 4-Hydroxybenzoylformate carboxy-lyase
   4-Hydroxybenzoylformate + H+ <=> 4-Hydroxybenzaldehyde (iJN746) + CO2  (cytosol)
   Genes: EC2720900_RS14725

18. Trichloroethanol:NAD+ Oxidoreductase, EC 1.1.1.1
   Chloral Hydrate + H+ + NADH => Trichloroethanol + H2O + NAD+  (cytosol)
   Genes: WP_071596619.1 or EC2720900_RS01810 or EC2720900_RS04880 or WP_001349988.1 or EC2720900_RS17730 or WP_001443420.1 or WP_071596638.1 or EC2720900_RS16320 or EC2720900_RS22235 or WP_000737340.1
   KEGG R07105

19. 4-Hydroxymethylsalicylaldehyde: NAD+ Oxidoreductase
   2-Hydroxy-4-hydroxymethyl-benzaldehyde + H2O + NAD+ <=> 4-Hydroxymethylsalicylate + 2 H+ + NADH  (cytosol)
   Genes: EC2720900_RS06425 or WP_001289162.1 or WP_000799956.1

20. 1-Hydroxy-2-naphthaldehyde: NAD+ Oxidoreductase
   1-Hydroxy-2-naphthaldehyde + H2O + NAD+ <=> 1-Hydroxy-2-naphthoate + 2 H+ + NADH  (cytosol)
   Genes: WP_000799956.1 or WP_001289162.1 or EC2720900_RS06425

21. 2-hydroxy-6-oxocyclohexane-1-carbonyl-CoA hydrolase (decyclizing)
   6-Oxo-2-hydroxycyclohexane-1-carboxyl-CoA + H2O <=> 3-Hydroxypimelyl-CoA + H+  (cytosol)
   Genes: EC2720900_RS12810 or EC2720900_RS22090

22. 4-hydroxy-5-phenyltetrahydro-1,3-oxazin-2-one:NAD+ oxidoreductase
   4-Hydroxy-5-phenyltetrahydro-1,3-oxazin-2-one + NAD+ <=> 5-Phenyl-1,3-oxazinane-2,4-dione + H+ + NADH  (cytosol)
   Genes: WP_001349988.1 or EC2720900_RS17730 or EC2720900_RS16320 or WP_071596638.1 or WP_000737340.1 or EC2720900_RS22235 or WP_001443420.1 or WP_071596619.1 or EC2720900_RS01810 or EC2720900_RS04880

23. 3-Isopropylbut-3-enoyl-CoA thioesterase
   3-Isopropylbut-3-enoyl-CoA + H2O <=> 3-Isopropylbut-3-enoic acid + CoA + 2 H+  (cytosol)
   Genes: EC2720900_RS22090 or EC2720900_RS12810

24. 2-Ketocyclohexane-1-carboxyl-CoA Hydrolase
   2-Oxocyclohexane-1-carbonyl-CoA + H2O <=> 2 H+ + Pimeloyl-CoA  (cytosol)
   Genes: EC2720900_RS22090 or EC2720900_RS12810

25. ATP:5-methyldeoxycytidine-5-phosphate phosphotransferase
   ATP + Deoxy-5-methylcytidylate <=> 5-Methyldeoxycytidine diphosphate + ADP  (cytosol)
   Genes: WP_000224573.1

26. 3-Methylsalicylaldehyde: NAD+ Oxidoreductase
   H2O + 2-Hydroxy-3-methylbenzaldehyde + NAD+ <=> 3-Methylsalicylate + 2 H+ + NADH  (cytosol)
   Genes: EC2720900_RS06425 or WP_001289162.1 or WP_000799956.1

27. 1-Naphthaldehyde: NAD+ Oxidoreductase
   1-Naphthaldehyde + H2O + NAD+ <=> alpha-Naphthoic acid + 2 H+ + NADH  (cytosol)
   Genes: WP_001289162.1 or WP_000799956.1 or EC2720900_RS06425

28. 2-Naphthaldehyde: NAD+ Oxidoreductase
   2-Naphthaldehyde + H2O + NAD+ <=> beta-Naphthoic acid + 2 H+ + NADH  (cytosol)
   Genes: EC2720900_RS06425 or WP_000799956.1 or WP_001289162.1

29. Penicillin hydrolase
   H2O + Penicillin <=> H+ + Penicilloic acid  (cytosol)
   Genes: EC2720900_RS02375 or EC2720900_RS00465

30. Penicillin G Hydrolase
   H2O + Penicillin G => Benzylpenicilloic acid + H+  (cytosol)
   Genes: EC2720900_RS00465 or EC2720900_RS02375

31. 2-phenyl-1,3-propanediol monocarbamate:NAD+ oxidoreductase
   2-Phenyl-1,3-propanediol monocarbamate + NAD+ <=> 3-Carbamoyl-2-phenylpropionaldehyde + H+ + NADH  (cytosol)
   Genes: WP_071596619.1 or EC2720900_RS04880 or EC2720900_RS01810 or EC2720900_RS17730 or WP_001349988.1 or WP_001443420.1 or WP_000737340.1 or EC2720900_RS22235 or EC2720900_RS16320 or WP_071596638.1

32. trans-3-Chloro-2-propene-1-ol:NAD+ oxidoreductase
   NAD+ + trans-3-Chloro-2-propene-1-ol <=> H+ + NADH + trans-3-Chloroallyl aldehyde  (cytosol)
   Genes: WP_071596619.1 or EC2720900_RS04880 or EC2720900_RS01810 or WP_000737340.1 or EC2720900_RS22235 or WP_071596638.1 or EC2720900_RS16320 or WP_001443420.1 or EC2720900_RS17730 or WP_001349988.1

33. 6-thioinosine 5-monophosphate:NAD+ oxidoreductase
   6-Thioinosine 5-monophosphate + H2O + NAD+ <=> 6-Thioxanthine 5-monophosphate + H+ + NADH  (cytosol)
   Genes: WP_001299507.1

34. ATP:viomycin O-phosphotransferase
   ATP + Viomycin <=> ADP + H+ + O-Phosphoviomycin  (cytosol)
   Genes: EC2720900_RS02995 or WP_000002907.1

Genes: WP_001283499.1, EC2720900_RS11770, WP_001443420.1, WP_071596638.1, EC2720900_RS16320, EC2720900_RS22235, WP_000737340.1, WP_001349988.1, EC2720900_RS17730, EC2720900_RS04880, WP_071596619.1, EC2720900_RS01810, WP_000799956.1, WP_001289162.1, EC2720900_RS06425, WP_001094498.1, EC2720900_RS10820, WP_001296987.1, WP_000281681.1, EC2720900_RS08240, EC2720900_RS04255, EC2720900_RS02375, EC2720900_RS00465, EC2720900_RS21275, EC2720900_RS21340, WP_001173673.1, WP_000808376.1, EC2720900_RS09755, EC2720900_RS12075, WP_000334218.1, WP_000529576.1, EC2720900_RS11185, EC2720900_RS14725, WP_001013499.1, EC2720900_RS22105, EC2720900_RS12810, EC2720900_RS22090, WP_000224573.1, WP_001299507.1, EC2720900_RS02995, WP_000002907.1